poly(ribitol phosphate) wall teichoic acid biosynthesis II (S. aureus) in Acidaminococcus fermentans DSM 20731
Subsystem of Generated by homology with MetaCyc database (JunGeng/Microbiota-D3), a genome-scale metabolic model of Acidaminococcus fermentans DSM 20731. It holds 3 reactions and 3 genes.

1. undecaprenyl-phosphate N-acetylglucosaminyl 1-phosphate transferase;UDP-N-acetylglucosaminemdashundecaprenyl-phosphate N-acetylglucosaminephosphotransferase (GLCNACPTRANS-RXN), EC 2.7.8.33
   di-trans,octa-cis-undecaprenyl phosphate + UDP-N-acetyl-alpha-D-glucosamine → N-acetyl-alpha-D-glucosaminyldiphospho-ditrans,octacis-undecaprenol + UMP  (system)
   Genes: ACFER_RS08760 [WP_012939058.1]

2. N-acetylglucosaminyldiphosphoundecaprenol N-acetyl-beta-D-mannosaminyltransferase;UDP-N-acetylmannosamine transferase (TEICHOICSYN2-RXN), EC 2.4.1.187
   N-acetyl-alpha-D-glucosaminyldiphospho-ditrans,octacis-undecaprenol + UDP-N-acetyl-alpha-D-mannosamine → ManNAc-GlcNAc-PP-undecaprenol + H+ + UDP  (system)
   Genes: ACFER_RS04040 [WP_012938145.1]

3. UDP-N-acetylglucosamine 2-epimerase;UDP-N-acetyl glucosamine 2-epimerase (UDPGLCNACEPIM-RXN), EC 5.1.3.14
   UDP-N-acetyl-alpha-D-glucosamine ⇌ UDP-N-acetyl-alpha-D-mannosamine  (system)
   Genes: wecB [WP_012939057.1]

Genes: ACFER_RS08760, wecB, ACFER_RS04040